One subsystem of Path2Models BMID000000141953, a genome-scale metabolic model of Campylobacter jejuni subsp. jejuni serotype O:6 (strain 81116 / NCTC 11828): 18 reactions and 16 genes.
The model assigns no subsystems; reactions are grouped by the KEGG pathway of their KEGG reaction, so a group may be only a fragment of its pathway. Arrows are two-way because the pipeline did not curate directions.

1. ATP:L-aspartate 4-phosphotransferase, EC 2.7.2.4
   ATP + L-aspartate(1-) ⇌ 4-phosphonato-L-aspartic acid(2-) + ADP  (intracellular)
   Genes: C8J_0544

2. L-Aspartate-4-semialdehyde:NADP+ oxidoreductase (phosphorylating), EC 1.2.1.11
   H(+) + 4-phosphonato-L-aspartic acid(2-) + NADPH ⇌ L-aspartate 4-semialdehyde + NADP(+) + phosphate  (intracellular)
   Genes: C8J_0960

3. L-Homoserine:NAD+ oxidoreductase, EC 1.1.1.3
   H(+) + NADH(2-) + L-aspartate 4-semialdehyde ⇌ L-homoserine zwitterion + NAD(+)  (intracellular)
   Genes: C8J_0146

4. ATP:L-homoserine O-phosphotransferase, EC 2.7.1.39
   H(+) + O-phosphonato-L-homoserine(2-) + ADP ⇌ ATP + L-homoserine zwitterion  (intracellular)
   Genes: C8J_0127

5. L-homoserine:NADP+ oxidoreductase, EC 1.1.1.3
   H(+) + L-aspartate 4-semialdehyde + NADPH ⇌ L-homoserine zwitterion + NADP(+)  (intracellular)
   Genes: C8J_0146

6. 3-Phospho-D-glycerate:NAD+ 2-oxidoreductase, EC 1.1.1.95
   H(+) + NADH(2-) + 3-phospho-hydroxypyruvate ⇌ 3-phospho-D-glycerate + NAD(+)  (intracellular)
   Genes: C8J_0828

7. 2-Phospho-D-glycerate 2,3-phosphomutase, EC 5.4.2.1, 5.4.2.4
   3-phospho-D-glycerate ⇌ 2-phospho-D-glycerate  (intracellular)
   Genes: C8J_0409

8. 3-Phosphoserine:2-oxoglutarate aminotransferase, EC 2.6.1.52
   2-oxoglutarate + O-phospho-L-serine ⇌ 3-phospho-hydroxypyruvate + L-glutamate  (intracellular)
   Genes: C8J_0303

9. O-phospho-L-serine phosphohydrolase, EC 3.1.3.2, 3.1.3.26, 3.1.3.3, 3.1.3.8
   H2O + O-phospho-L-serine ⇌ L-serine + phosphate  (intracellular)
   Genes: C8J_0258

10. 5,10-Methylenetetrahydrofolate:glycine hydroxymethyltransferase, EC 2.1.2.1
   (6R)-5,10-methylenetetrahydrofolate + H2O + glycine ⇌ L-serine + (6S)-5,6,7,8-tetrahydrofolate  (intracellular)
   Genes: C8J_0377

11. L-serine ammonia-lyase, EC 4.2.1.13, 4.3.1.15, 4.3.1.17, 4.3.1.19
   NH4(+) + pyruvate ⇌ L-serine  (intracellular)
   Genes: C8J_1526 or C8J_0775

12. CDP-diacylglycerol:L-serine 3-phosphatidyltransferase, EC 2.7.8.8
   H(+) + CMP + 3-sn-phosphatidyl-L-serine ⇌ a CDP-diacylglycerol + L-serine  (intracellular)
   Genes: C8J_1055

13. L-serine hydro-lyase [adding 1-C-(indol-3-yl)glycerol 3-phosphate; L-tryptophan and glyceraldehyde-3-phosphate-forming], EC 4.2.1.20
   H2O + D-glyceraldehyde 3-phosphate + L-tryptophan zwitterion ⇌ L-serine + (1S,2R)-1-C-(indol-3-yl)glycerol 3-phosphate(2-)  (intracellular)
   Genes: C8J_0325 or C8J_0326

14. L-Serine:glyoxylate aminotransferase, EC 2.6.1.45
   L-serine + glyoxylate ⇌ glycine + 3-hydroxypyruvate  (intracellular)
   Genes: C8J_0377

15. S-aminomethyldihydrolipoylprotein:(6S)-tetrahydrofolate aminomethyltransferase (ammonia-forming), EC 2.1.2.10
   NH4(+) + dihydrolipoylprotein + (6R)-5,10-methylenetetrahydrofolate ⇌ (6S)-5,6,7,8-tetrahydrofolate + S(8)-aminomethyldihydrolipoylprotein  (intracellular)
   Genes: C8J_0377

16. L-threonine ammonia-lyase (2-oxobutanoate-forming), EC 4.3.1.19
   NH4(+) + 2-oxobutanoate ⇌ L-threonine zwitterion  (intracellular)
   Genes: C8J_0775

17. O-phospho-L-homoserine phosphate-lyase (adding water;L-threonine-forming), EC 4.2.3.1, 4.2.99.2
   O-phosphonato-L-homoserine(2-) + H2O ⇌ L-threonine zwitterion + phosphate  (intracellular)
   Genes: C8J_0763

18. Trimethylaminoacetate:L-homosysteine S-methyltransferase, EC 2.1.1.5
   homocysteine zwitterion + betaine ⇌ N,N-dimethylglycine zwitterion + L-methionine zwitterion  (intracellular)
   Genes: C8J_1145

Subsystem: Glycine, serine and threonine metabolism